A KEGG organism pathway
Organism: Leguminivora glycinivorella (soybean pod borer) (Eukaryotes > Animals > Insects > Lepidoptera)
Projected from a reference pathway through KEGG orthologs, so not all of it need apply to this organism.

## Reaction sequence 1
Step 1: beta-D-Glucose 6-phosphate <=> D-Glucono-1,5-lactone 6-phosphate. beta-D-Glucose 6-phosphate + NADP+ <=> D-Glucono-1,5-lactone 6-phosphate + NADPH + H+ (R02736, EC 1.1.1.363, 1.1.1.49). Catalysed by glucose-6-phosphate 1-dehydrogenase: Zw (125226817). Alternatively: beta-D-Glucose 6-phosphate + NAD+ <=> D-Glucono-1,5-lactone 6-phosphate + NADH + H+ (R10907, EC 1.1.1.363). Catalysed by glucose-6-phosphate 1-dehydrogenase: Zw.
Step 2: D-Glucono-1,5-lactone 6-phosphate <=> 6-Phospho-D-gluconate. D-Glucono-1,5-lactone 6-phosphate + H2O <=> 6-Phospho-D-gluconate (R02035, EC 3.1.1.31). Catalysed by 6-phosphogluconolactonase: 6pgl (125240124).
Step 3: 6-Phospho-D-gluconate <=> D-Ribulose 5-phosphate. 6-Phospho-D-gluconate + NADP+ <=> D-Ribulose 5-phosphate + CO2 + NADPH + H+ (R01528, EC 1.1.1.44). Catalysed by 6-phosphogluconate dehydrogenase: Pgd (125241964). Alternatively: 6-Phospho-D-gluconate + NAD+ <=> D-Ribulose 5-phosphate + CO2 + NADH + H+ (R10221, EC 1.1.1.343). Catalysed by 6-phosphogluconate dehydrogenase: Pgd.
Step 4: D-Ribulose 5-phosphate <=> D-Xylulose 5-phosphate (R01529, EC 5.1.3.1). Catalysed by ribulose-phosphate 3-epimerase: Rpe (125242652).
Step 5: From the product of step 3: D-Ribulose 5-phosphate <=> D-Ribose 5-phosphate. D-Ribose 5-phosphate <=> D-Ribulose 5-phosphate (R01056, EC 5.3.1.6). Catalysed by ribose 5-phosphate isomerase A: Rpi (125228985).
Step 6: D-Ribose 5-phosphate + D-Xylulose 5-phosphate <=> Sedoheptulose 7-phosphate + D-Glyceraldehyde 3-phosphate. Sedoheptulose 7-phosphate + D-Glyceraldehyde 3-phosphate <=> D-Ribose 5-phosphate + D-Xylulose 5-phosphate (R01641, EC 2.2.1.1). Catalysed by transketolase: 125225048.
Step 7: Sedoheptulose 7-phosphate + D-Glyceraldehyde 3-phosphate <=> D-Erythrose 4-phosphate + D-Fructose 6-phosphate (R08575, EC 2.2.1.2). Catalysed by transaldolase: Taldo (125229035).
Step 8: D-Erythrose 4-phosphate + D-Xylulose 5-phosphate <=> D-Fructose 6-phosphate + D-Glyceraldehyde 3-phosphate. D-Fructose 6-phosphate + D-Glyceraldehyde 3-phosphate <=> D-Erythrose 4-phosphate + D-Xylulose 5-phosphate (R01067, EC 2.2.1.1). Catalysed by transketolase: 125225048.
Step 9: D-Fructose 6-phosphate <=> alpha-D-Glucose 6-phosphate. alpha-D-Glucose 6-phosphate <=> D-Fructose 6-phosphate (R13199, EC 5.3.1.9). Catalysed by glucose-6-phosphate isomerase: Pgi (125237777).
Step 10: alpha-D-Glucose 6-phosphate <=> beta-D-Glucose 6-phosphate (R02739, EC 5.1.3.15, 5.3.1.9). Catalysed by glucose-6-phosphate 1-epimerase: 125225873; glucose-6-phosphate isomerase: Pgi.

## Reaction sequence 2 (genes listed for only part of it)
Step 1: CO2 + D-Ribulose 1,5-bisphosphate <=> 3-Phospho-D-glycerate. Reaction R00024. No gene is listed for this step.
Step 2: 3-Phospho-D-glycerate <=> 3-Phospho-D-glyceroyl phosphate. ATP + 3-Phospho-D-glycerate <=> ADP + 3-Phospho-D-glyceroyl phosphate (R01512, EC 2.7.2.3). Catalysed by phosphoglycerate kinase: Pgk (125240861).
Step 3: 3-Phospho-D-glyceroyl phosphate <=> D-Glyceraldehyde 3-phosphate. D-Glyceraldehyde 3-phosphate + Orthophosphate + NAD+ <=> 3-Phospho-D-glyceroyl phosphate + NADH + H+ (R01061, EC 1.2.1.12). Catalysed by glyceraldehyde 3-phosphate dehydrogenase (phosphorylating): 125230905.
Step 4: D-Glyceraldehyde 3-phosphate <=> Glycerone phosphate (R01015, EC 5.3.1.1). Catalysed by triosephosphate isomerase (TIM): Tpi (125240772).
Step 5: D-Glyceraldehyde 3-phosphate + Glycerone phosphate <=> D-Fructose 1,6-bisphosphate. D-Fructose 1,6-bisphosphate <=> Glycerone phosphate + D-Glyceraldehyde 3-phosphate (R01068, EC 4.1.2.13). Catalysed by fructose-bisphosphate aldolase, class I: Ald1 (125236296), 125236660.
Step 6: D-Fructose 1,6-bisphosphate <=> D-Fructose 6-phosphate. D-Fructose 1,6-bisphosphate + H2O <=> D-Fructose 6-phosphate + Orthophosphate (R00762, EC 3.1.3.11). Catalysed by fructose-1,6-bisphosphatase I: fbp (125233772).
Step 7: D-Fructose 6-phosphate + D-Glyceraldehyde 3-phosphate <=> D-Erythrose 4-phosphate + D-Xylulose 5-phosphate. Reaction R01067 (125225048), as in step 8 of reaction sequence 1.
Step 8: D-Erythrose 4-phosphate + Glycerone phosphate <=> Sedoheptulose 1,7-bisphosphate. Sedoheptulose 1,7-bisphosphate <=> Glycerone phosphate + D-Erythrose 4-phosphate (R01829, EC 4.1.2.13). Catalysed by fructose-bisphosphate aldolase, class I: Ald1, 125236660.
Step 9: From the product of step 7: D-Erythrose 4-phosphate + D-Fructose 6-phosphate <=> Sedoheptulose 7-phosphate + D-Glyceraldehyde 3-phosphate. Reaction R08575 (Taldo), as in step 7 of reaction sequence 1.
Step 10: From the product of step 8: Sedoheptulose 1,7-bisphosphate <=> Sedoheptulose 7-phosphate. Reaction R01845. No gene is listed for this step.
Step 11: Sedoheptulose 7-phosphate + D-Glyceraldehyde 3-phosphate <=> D-Ribose 5-phosphate + D-Xylulose 5-phosphate. Reaction R01641 (125225048), as in step 6 of reaction sequence 1.
Step 12: D-Ribose 5-phosphate <=> D-Ribulose 5-phosphate. Reaction R01056 (Rpi), as in step 5 of reaction sequence 1.
Step 13: From the product of step 11: D-Xylulose 5-phosphate <=> D-Ribulose 5-phosphate. Reaction R01529 (Rpe), as in step 4 of reaction sequence 1.
Step 14: D-Ribulose 5-phosphate <=> D-Ribulose 1,5-bisphosphate. Reaction R01523. No gene is listed for this step.

## Further reactions
- Acetyl-CoA <=> Malonyl-CoA. ATP + Acetyl-CoA + HCO3- <=> ADP + Orthophosphate + Malonyl-CoA (R00742, EC 6.4.1.2). Catalysed by acetyl-CoA carboxylase / biotin carboxylase 1: ACC (125240213).
- 3-Hydroxypropionyl-CoA <=> Propenoyl-CoA. 3-Hydroxypropionyl-CoA <=> Propenoyl-CoA + H2O (R03045, EC 4.2.1.17). Catalysed by enoyl-CoA hydratase: Echs1 (125233232); enoyl-CoA hydratase / long-chain 3-hydroxyacyl-CoA dehydrogenase: Mtpalpha (125227314).
- Succinate <=> Fumarate. Quinone + Succinate <=> Hydroquinone + Fumarate (R02164, EC 1.3.5.1). Catalysed by succinate dehydrogenase (ubiquinone) flavoprotein subunit: SdhA (125231098), 125240679; succinate dehydrogenase (ubiquinone) iron-sulfur subunit: 125229606, SdhB (125238417); succinate dehydrogenase (ubiquinone) cytochrome b560 subunit: 125229569, 125229570, 125229571; succinate dehydrogenase (ubiquinone) membrane anchor subunit: SdhD (125232345).
- Crotonoyl-CoA <=> (S)-3-Hydroxybutanoyl-CoA. (S)-3-Hydroxybutanoyl-CoA <=> Crotonoyl-CoA + H2O (R03026, EC 4.2.1.17). Catalysed by enoyl-CoA hydratase: Echs1; enoyl-CoA hydratase / long-chain 3-hydroxyacyl-CoA dehydrogenase: Mtpalpha.
- (S)-3-Hydroxybutanoyl-CoA <=> Acetoacetyl-CoA. (S)-3-Hydroxybutanoyl-CoA + NAD+ <=> Acetoacetyl-CoA + NADH + H+ (R01975, EC 1.1.1.35). Catalysed by 3-hydroxyacyl-CoA dehydrogenase: 3HCD (125231118), 125231119.
- Acetoacetyl-CoA <=> Acetyl-CoA. 2 Acetyl-CoA <=> CoA + Acetoacetyl-CoA (R00238, EC 2.3.1.9). Catalysed by acetyl-CoA C-acetyltransferase: 125229736, Acat1 (125229750).
- Pyruvate <=> Oxaloacetate. ATP + Pyruvate + HCO3- <=> ADP + Orthophosphate + Oxaloacetate (R00344, EC 6.4.1.1). Catalysed by pyruvate carboxylase: PCB (125235109).
- Oxaloacetate <=> (S)-Malate. (S)-Malate + NAD+ <=> Oxaloacetate + NADH + H+ (R00342, EC 1.1.1.37). Catalysed by malate dehydrogenase: Mdh1 (125225900); malate dehydrogenase: 125228647, 125229245, 125230455, Mdh2 (125236598).
- 2-Oxoglutarate <=> Isocitrate. Isocitrate + NADP+ <=> 2-Oxoglutarate + CO2 + NADPH + H+ (R00267, EC 1.1.1.42). Catalysed by isocitrate dehydrogenase: Idh (125228307), 125240604.
- Isocitrate <=> cis-Aconitate. Isocitrate <=> cis-Aconitate + H2O (R01900, EC 4.2.1.3). Catalysed by aconitate hydratase: mAcon1 (125233120), 125239249.
- cis-Aconitate <=> Citrate. Citrate <=> cis-Aconitate + H2O (R01325, EC 4.2.1.3). Catalysed by aconitate hydratase: mAcon1, 125239249.
- Citrate <=> Acetyl-CoA. ATP + Citrate + CoA <=> ADP + Orthophosphate + Acetyl-CoA + Oxaloacetate (R00352, EC 2.3.3.8). Catalysed by ATP citrate (pro-S)-lyase: ATPCL (125240103).
- Oxaloacetate + Acetyl-CoA <=> Citrate. Citrate + CoA <=> Acetyl-CoA + H2O + Oxaloacetate (R00351, EC 2.3.3.1). Catalysed by citrate synthase: kdn (125241954).
- Isocitrate <=> Oxalosuccinate. Isocitrate + NADP+ <=> Oxalosuccinate + NADPH + H+ (R01899, EC 1.1.1.42). Catalysed by isocitrate dehydrogenase: Idh, 125240604.
- Oxalosuccinate <=> 2-Oxoglutarate. Oxalosuccinate <=> 2-Oxoglutarate + CO2 (R00268, EC 1.1.1.42). Catalysed by isocitrate dehydrogenase: Idh, 125240604.
- 2-Oxoglutarate <=> L-Glutamate. L-Glutamate + NADP+ + H2O <=> 2-Oxoglutarate + Ammonia + NADPH + H+ (R00248, EC 1.4.1.3). Catalysed by glutamate dehydrogenase (NAD(P)+): Gdh (125236922), 125237137.
- Glutaryl-CoA <=> Crotonoyl-CoA. Glutaryl-CoA + Electron-transferring flavoprotein <=> Crotonoyl-CoA + Reduced electron-transferring flavoprotein + CO2 (R02488, EC 1.3.8.6). Catalysed by glutaryl-CoA dehydrogenase: 125230226.
- L-2-Aminoadipate <=> 2-Oxoadipate. L-2-Aminoadipate + 2-Oxoglutarate <=> 2-Oxoadipate + L-Glutamate (R01939, EC 2.6.1.39). Catalysed by kynurenine/2-aminoadipate aminotransferase: 125237870.
- Glycine <=> L-Serine. 5,10-Methylenetetrahydrofolate + Glycine + H2O <=> Tetrahydrofolate + L-Serine (R00945, EC 2.1.2.1). Catalysed by glycine hydroxymethyltransferase: Shmt (125233417).
- L-Serine <=> Hydroxypyruvate. L-Serine + Glyoxylate <=> Hydroxypyruvate + Glycine (R00588, EC 2.6.1.45). Catalysed by alanine-glyoxylate transaminase / serine-glyoxylate transaminase / serine-pyruvate transaminase: Agxt (125230608), 125237785, 125237840.
- Hydroxypyruvate <=> D-Glycerate. D-Glycerate + NAD+ <=> Hydroxypyruvate + NADH + H+ (R01388, EC 1.1.1.81). Catalysed by glyoxylate/hydroxypyruvate reductase: 125230885, 125230887, 125231256.
- D-Glycerate <=> 2-Phospho-D-glycerate. D-Glycerate + ATP <=> 2-Phospho-D-glycerate + ADP (R08572, EC 2.7.1.165). Catalysed by glycerate 2-kinase: 125238317.
- 2-Phospho-D-glycerate <=> Phosphoenolpyruvate. 2-Phospho-D-glycerate <=> Phosphoenolpyruvate + H2O (R00658, EC 4.2.1.11). Catalysed by enolase 1/2/3: Eno (125230358).
- 5-Carboxy-2-pentenoyl-CoA <=> (3S)-3-Hydroxyadipyl-CoA. 5-Carboxy-2-pentenoyl-CoA + H2O <=> (3S)-3-Hydroxyadipyl-CoA (R06942, EC 4.2.1.17). Catalysed by enoyl-CoA hydratase: Echs1; enoyl-CoA hydratase / long-chain 3-hydroxyacyl-CoA dehydrogenase: Mtpalpha.
- (3S)-3-Hydroxyadipyl-CoA <=> 3-Oxoadipyl-CoA. (3S)-3-Hydroxyadipyl-CoA + NAD+ <=> 3-Oxoadipyl-CoA + NADH + H+ (R06941, EC 1.1.1.35). Catalysed by 3-hydroxyacyl-CoA dehydrogenase: 3HCD, 125231119.
- Oxaloacetate <=> L-Aspartate. L-Aspartate + 2-Oxoglutarate <=> Oxaloacetate + L-Glutamate (R00355, EC 2.6.1.1). Catalysed by aspartate aminotransferase, cytoplasmic: Got1 (125240696); aspartate aminotransferase, mitochondrial: Got2 (125227261).
- Pyruvate <=> L-Alanine. L-Alanine + 2-Oxoglutarate <=> Pyruvate + L-Glutamate (R00258, EC 2.6.1.2). Catalysed by alanine transaminase: 125231596, 125231860, 125232007.
- Acetate <=> Acetyl-CoA. ATP + Acetate + CoA <=> AMP + Diphosphate + Acetyl-CoA (R00235, EC 6.2.1.1). Catalysed by acetyl-CoA synthetase: AcCoAS (125240666).
- Formate + Tetrahydrofolate <=> 10-Formyltetrahydrofolate. Tetrahydrofolate + Formate + ATP <=> ADP + Orthophosphate + 10-Formyltetrahydrofolate (R00943, EC 6.3.4.3). Catalysed by methylenetetrahydrofolate dehydrogenase (NADP+) / methenyltetrahydrofolate cyclohydrolase / formyltetrahydrofolate synthetase: pug (125232357).
- 10-Formyltetrahydrofolate <=> 5,10-Methenyltetrahydrofolate. 5,10-Methenyltetrahydrofolate + H2O <=> 10-Formyltetrahydrofolate + H+ (R01655, EC 3.5.4.9). Catalysed by methylenetetrahydrofolate dehydrogenase (NADP+) / methenyltetrahydrofolate cyclohydrolase / formyltetrahydrofolate synthetase: pug.
- 5,10-Methenyltetrahydrofolate <=> 5,10-Methylenetetrahydrofolate. 5,10-Methylenetetrahydrofolate + NADP+ <=> 5,10-Methenyltetrahydrofolate + NADPH (R01220, EC 1.5.1.5). Catalysed by methylenetetrahydrofolate dehydrogenase (NADP+) / methenyltetrahydrofolate cyclohydrolase / formyltetrahydrofolate synthetase: pug.
- (2R)-3-Sulfolactate <=> 3-Sulfopyruvate. (2R)-3-Sulfolactate + NAD+ <=> 3-Sulfopyruvate + NADH + H+ (R07136, EC 1.1.1.37). Catalysed by malate dehydrogenase: Mdh1; malate dehydrogenase: 125228647, 125229245, 125230455, Mdh2.
- 3-Oxopropanoate <=> Acetyl-CoA. 3-Oxopropanoate + CoA + NAD+ <=> Acetyl-CoA + CO2 + NADH + H+ (R00705, EC 1.2.1.18, 1.2.1.27). Catalysed by malonate-semialdehyde dehydrogenase (acetylating) / methylmalonate-semialdehyde dehydrogenase: 125235407.
- 3-Oxopropanoate <=> Acetyl-CoA. 3-Oxopropanoate + CoA + NADP+ <=> Acetyl-CoA + CO2 + NADPH + H+ (R00706, EC 1.2.1.18). Catalysed by malonate-semialdehyde dehydrogenase (acetylating) / methylmalonate-semialdehyde dehydrogenase: 125235407.
- D-Fructose 6-phosphate <=> D-Fructose 1,6-bisphosphate. ATP + D-Fructose 6-phosphate <=> ADP + D-Fructose 1,6-bisphosphate (R00756, EC 2.7.1.11). Catalysed by 6-phosphofructokinase 1: Pfk (125225122).
- (S)-Malate <=> Pyruvate + CO2. (S)-Malate + NADP+ <=> Pyruvate + CO2 + NADPH + H+ (R00216, EC 1.1.1.40). Catalysed by malate dehydrogenase (oxaloacetate-decarboxylating)(NADP+): 125235738, Men-b (125236950).
- Sulfate <=> Adenylyl sulfate. ATP + Sulfate <=> Diphosphate + Adenylyl sulfate (R00529, EC 2.7.7.4). Catalysed by 3'-phosphoadenosine 5'-phosphosulfate synthase: Papss (125226467).
- Adenylyl sulfate <=> 3'-Phosphoadenylyl sulfate. ATP + Adenylyl sulfate <=> ADP + 3'-Phosphoadenylyl sulfate (R00509, EC 2.7.1.25). Catalysed by 3'-phosphoadenosine 5'-phosphosulfate synthase: Papss.
- Acetaldehyde <=> Acetate. Acetaldehyde + NAD+ + H2O <=> Acetate + NADH + H+ (R00710, EC 1.2.1.3). Catalysed by aldehyde dehydrogenase (NAD+): 125224705, 125227150, 125227303, Aldh (125234147), Aldh-III (125234534), 125242674, 125242731; aldehyde dehydrogenase family 7 member A1: Aldh7A1 (125228355).
- Glycolate <=> Glyoxylate. Glycolate + NADP+ <=> Glyoxylate + NADPH + H+ (R00465, EC 1.1.1.79). Catalysed by glyoxylate/hydroxypyruvate reductase: 125230885, 125230887, 125231256.
- Glycolate <=> Glyoxylate. Glycolate + Oxygen <=> Glyoxylate + Hydrogen peroxide (R00475, EC 1.1.3.15). Catalysed by (S)-2-hydroxy-acid oxidase: Hao (125240800).
- 3-Hydroxypropanoate <=> 3-Oxopropanoate. 3-Hydroxypropanoate + NAD+ <=> 3-Oxopropanoate + NADH + H+ (R01608, EC 1.1.1.59). Catalysed by 3-hydroxyisobutyrate/3-hydroxypropionate dehydrogenase: hibadh (125233596).
- Succinate <=> Succinyl-CoA. ITP + Succinate + CoA <=> IDP + Orthophosphate + Succinyl-CoA (R00727, EC 6.2.1.4). Catalysed by succinyl-CoA synthetase alpha subunit: 125226338; succinyl-CoA synthetase beta subunit: ScsbetaG (125241016), ScsbetaA (125241145).
- Fumarate + Acetoacetate <=> 4-Fumarylacetoacetate. Acetoacetate + Fumarate <=> 4-Fumarylacetoacetate + H2O (R01364, EC 3.7.1.2). Catalysed by fumarylacetoacetase: Faa (125231114).
- Pyruvate <=> Phosphoenolpyruvate. ATP + Pyruvate <=> ADP + Phosphoenolpyruvate (R00200, EC 2.7.1.40). Catalysed by pyruvate kinase: 125224616, 125224985, 125227474, 125242189, 125242204, 125242680.
- Pyruvate <=> Acetyl-CoA. Pyruvate + CoA + NAD+ <=> Acetyl-CoA + CO2 + NADH + H+ (R00209, EC 1.2.1.104). Catalysed by pyruvate dehydrogenase E1 component subunit alpha: L(b002) (125235832), 125235914; pyruvate dehydrogenase E1 component subunit beta: Pdhb (125240244); dihydrolipoyl dehydrogenase: DLDH (125226108); pyruvate dehydrogenase E2 component (dihydrolipoyllysine-residue acetyltransferase): muc (125230817).
- Succinate semialdehyde <=> Succinate. Succinate semialdehyde + NAD+ + H2O <=> Succinate + NADH + H+ (R00713, EC 1.2.1.24). Catalysed by succinate-semialdehyde dehydrogenase: Ssadh (125229710).
- L-Glutamate <=> L-Glutamine. 2 L-Glutamate + NAD+ <=> L-Glutamine + 2-Oxoglutarate + NADH + H+ (R00093, EC 1.4.1.14). Catalysed by glutamate synthase (NADH): Gogat (125226678).
- L-Glutamate <=> 2-Oxoglutarate. L-Glutamate + NAD+ + H2O <=> 2-Oxoglutarate + Ammonia + NADH + H+ (R00243, EC 1.4.1.3). Catalysed by glutamate dehydrogenase (NAD(P)+): Gdh, 125237137.
- 2-Oxoglutarate <=> Succinyl-CoA. 2-Oxoglutarate + CoA + NAD+ <=> Succinyl-CoA + CO2 + NADH + H+ (R08549, EC 1.2.1.105). Catalysed by 2-oxoglutarate dehydrogenase E1 component: Nc73EF (125226688), 125228220; dihydrolipoyl dehydrogenase: DLDH; 2-oxoglutarate dehydrogenase E2 component (dihydrolipoamide succinyltransferase): 125232700, 125239988.
- L-Glutamate <=> 4-Aminobutanoate. L-Glutamate <=> 4-Aminobutanoate + CO2 (R00261, EC 4.1.1.15). Catalysed by glutamate decarboxylase: Gad1 (125238880).
- 4-Aminobutanoate <=> Succinate semialdehyde. 4-Aminobutanoate + 2-Oxoglutarate <=> Succinate semialdehyde + L-Glutamate (R01648, EC 2.6.1.19). Catalysed by 4-aminobutyrate aminotransferase / (S)-3-amino-2-methylpropionate transaminase: 125227797, 125227798.
- L-Glutamate <=> L-Glutamyl-tRNA(Glu). tRNA(Glu) + L-Glutamate + ATP <=> L-Glutamyl-tRNA(Glu) + Diphosphate + AMP (R05578, EC 6.1.1.17). Catalysed by glutamyl-tRNA synthetase: GluRS-m (125241824); bifunctional glutamyl/prolyl-tRNA synthetase: GluProRS (125232620).
- 5-Aminolevulinate <=> Porphobilinogen. 2 5-Aminolevulinate <=> Porphobilinogen + 2 H2O (R00036, EC 4.2.1.24). Catalysed by porphobilinogen synthase: 125241368.
- Porphobilinogen <=> Hydroxymethylbilane. 4 Porphobilinogen + H2O <=> Hydroxymethylbilane + 4 Ammonia (R00084, EC 2.5.1.61). Catalysed by hydroxymethylbilane synthase: l(3)02640 (125237044).
- Hydroxymethylbilane <=> Uroporphyrinogen III. Hydroxymethylbilane <=> Uroporphyrinogen III + H2O (R03165, EC 4.2.1.75). Catalysed by uroporphyrinogen-III synthase: Uros1 (125234715).
- Isocitrate <=> 2-Oxoglutarate. Isocitrate + NAD+ <=> 2-Oxoglutarate + CO2 + NADH + H+ (R00709, EC 1.1.1.41). Catalysed by isocitrate dehydrogenase (NAD+): Idh3a (125233902), Idh3b (125238170).
- 3-Phospho-D-glycerate <=> 3-Phosphonooxypyruvate. 3-Phospho-D-glycerate + NAD+ <=> 3-Phosphonooxypyruvate + NADH + H+ (R01513, EC 1.1.1.95). Catalysed by D-3-phosphoglycerate dehydrogenase / 2-oxoglutarate reductase: 125241836.
- D-Ribose 5-phosphate <=> 5-Phospho-alpha-D-ribose 1-diphosphate. ATP + D-Ribose 5-phosphate <=> AMP + 5-Phospho-alpha-D-ribose 1-diphosphate (R01049, EC 2.7.6.1). Catalysed by ribose-phosphate pyrophosphokinase: 125233885, Prps (125233893).
- L-2-Aminoadipate 6-semialdehyde <=> L-2-Aminoadipate. L-2-Aminoadipate 6-semialdehyde + NAD+ + H2O <=> L-2-Aminoadipate + NADH + H+ (R03102, EC 1.2.1.31). Catalysed by aldehyde dehydrogenase family 7 member A1: Aldh7A1.
- L-2-Aminoadipate 6-semialdehyde <=> L-2-Aminoadipate. L-2-Aminoadipate 6-semialdehyde + NADP+ + H2O <=> L-2-Aminoadipate + NADPH + H+ (R03103, EC 1.2.1.31). Catalysed by aldehyde dehydrogenase family 7 member A1: Aldh7A1.
- Hydrogen sulfide + O-Acetyl-L-serine <=> Acetate + L-Cysteine. O-Acetyl-L-serine + Hydrogen sulfide <=> L-Cysteine + Acetate (R00897, EC 2.5.1.47). Catalysed by cysteine synthase: 125227894, 125232197.
- L-Serine <=> 5,10-Methylenetetrahydromethanopterin. L-Serine + 5,6,7,8-Tetrahydromethanopterin <=> 5,10-Methylenetetrahydromethanopterin + Glycine + H2O (R09099, EC 2.1.2.1). Catalysed by glycine hydroxymethyltransferase: Shmt.
- 2-Phospho-D-glycerate <=> 3-Phospho-D-glycerate (R01518, EC 5.4.2.11). Catalysed by 2,3-bisphosphoglycerate-dependent phosphoglycerate mutase: Pglym (125236260).
- alpha-D-Glucose 6-phosphate <=> beta-D-Fructose 6-phosphate (R02740, EC 5.3.1.9). Catalysed by glucose-6-phosphate isomerase: Pgi.
- Homogentisate <=> 4-Maleylacetoacetate. Homogentisate + Oxygen <=> 4-Maleylacetoacetate (R02519, EC 1.13.11.5). Catalysed by homogentisate 1,2-dioxygenase: hgo (125230900).
- 4-Maleylacetoacetate <=> 4-Fumarylacetoacetate (R03181, EC 5.2.1.2). Catalysed by maleylacetoacetate isomerase: GSTz1 (125232591), GSTz2 (125241218).
- S-(Hydroxymethyl)glutathione <=> S-Formylglutathione. S-(Hydroxymethyl)glutathione + NAD+ <=> S-Formylglutathione + NADH + H+ (R06983, EC 1.1.1.284). Catalysed by S-(hydroxymethyl)glutathione dehydrogenase / alcohol dehydrogenase: Fdh (125231699).
- S-Formylglutathione <=> Formate. S-Formylglutathione + H2O <=> Formate + Glutathione (R00527, EC 3.1.2.12). Catalysed by S-formylglutathione hydrolase: 125241471.
- Xanthine <=> Urate. Xanthine + NAD+ + H2O <=> Urate + NADH + H+ (R02103, EC 1.17.1.4). Catalysed by xanthine dehydrogenase/oxidase: 125226943, Xdh2 (125229776), ry (125230683), 125235168, 125235179, 125235336, 125235386, 125235387, 125235467, 125235513, 125235516, 125235543, 125235544, 125235569, 125235570, 125239740.
- Urate <=> 5-Hydroxyisourate. Urate + Oxygen + H2O <=> 5-Hydroxyisourate + Hydrogen peroxide (R02106, EC 1.7.3.3). Catalysed by urate oxidase: Uro (125226917).
- 5-Hydroxyisourate <=> 5-Hydroxy-2-oxo-4-ureido-2,5-dihydro-1H-imidazole-5-carboxylate. 5-Hydroxyisourate + H2O <=> 5-Hydroxy-2-oxo-4-ureido-2,5-dihydro-1H-imidazole-5-carboxylate (R06601, EC 3.5.2.17). Catalysed by 5-hydroxyisourate hydrolase: 125240012.
- (S)-Allantoin <=> Allantoate. (S)-Allantoin + H2O <=> Allantoate (R02425, EC 3.5.2.5). Catalysed by allantoinase: 125227758, 125228041.
- Allantoate <=> (S)-Ureidoglycolate + Urea. Allantoate + H2O <=> (S)-Ureidoglycolate + Urea (R02422, EC 3.5.3.4). Catalysed by allantoicase: 125224890.
- Ammonia <=> L-Glutamine. ATP + L-Glutamate + Ammonia <=> ADP + Orthophosphate + L-Glutamine (R00253, EC 6.3.1.2). Catalysed by glutamine synthetase: 125226120, 125226381, 125228330, 125228386, 125240952.
- 1,3,7-Trimethyluric acid <=> 3,6,8-Trimethylallantoin. 1,3,7-Trimethyluric acid + Oxygen + 2 H2O <=> 3,6,8-Trimethylallantoin + CO2 + Hydrogen peroxide (R07981, EC 1.7.3.3). Catalysed by urate oxidase: Uro.
- 3'-Phosphoadenylyl sulfate <=> Adenylyl sulfate. 3'-Phosphoadenylyl sulfate + H2O <=> Adenylyl sulfate + Orthophosphate (R00508, EC 3.1.3.7). Catalysed by 3'(2'), 5'-bisphosphate nucleotidase: 125232416; Golgi-resident PAP phosphatase: 125232240.
- Sulfite <=> Sulfate. Sulfite + Oxygen + H2O <=> Sulfate + Hydrogen peroxide (R00533, EC 1.8.3.1). Catalysed by sulfite oxidase: shop (125225758).
- Hydrogen sulfide <=> S-Sulfanylglutathione. Hydrogen sulfide + Glutathione + Quinone <=> S-Sulfanylglutathione + Hydroquinone (R11929, EC 1.8.5.8). Catalysed by eukaryotic sulfide quinone oxidoreductase: Sqor (125233165).
- S-Sulfanylglutathione <=> Sulfite. S-Sulfanylglutathione + Oxygen + H2O <=> Glutathione + Sulfite (R08678, EC 1.13.11.18). Catalysed by sulfur dioxygenase: 125235532.
- Methanethiol <=> Hydrogen sulfide. Methanethiol + Oxygen + H2O <=> Hydrogen sulfide + Formaldehyde + Hydrogen peroxide (R01851, EC 1.8.3.4). Catalysed by methanethiol oxidase: 125231818.
- D-Glucose 1-phosphate <=> UDP-glucose. UTP + D-Glucose 1-phosphate <=> Diphosphate + UDP-glucose (R00289, EC 2.7.7.9). Catalysed by UTP--glucose-1-phosphate uridylyltransferase: UGP (125232123).
- O-Phospho-L-serine <=> L-Serine. O-Phospho-L-serine + H2O <=> L-Serine + Orthophosphate (R00582, EC 3.1.3.3). Catalysed by phosphoserine phosphatase: aay (125230127).
- Ethanol <=> Acetaldehyde. Ethanol + NADP+ <=> Acetaldehyde + NADPH + H+ (R00746, EC 1.1.1.2). Catalysed by alcohol dehydrogenase (NADP+): 125232394.
- Ethanol <=> Acetaldehyde. Ethanol + NAD+ <=> Acetaldehyde + NADH + H+ (R00754, EC 1.1.1.1). Catalysed by S-(hydroxymethyl)glutathione dehydrogenase / alcohol dehydrogenase: Fdh.
- D-Fructose 1-phosphate <=> Glycerone phosphate. D-Fructose 1-phosphate <=> Glycerone phosphate + D-Glyceraldehyde (R02568, EC 4.1.2.13). Catalysed by fructose-bisphosphate aldolase, class I: Ald1, 125236660.
- alpha-D-Glucose <=> beta-D-Glucose (R01602, EC 5.1.3.3). Catalysed by aldose 1-epimerase: 125235940, 125235945, 125241639.
- D-Glucono-1,5-lactone <=> D-Gluconic acid. D-Glucono-1,5-lactone + H2O <=> D-Gluconic acid (R01519, EC 3.1.1.17). Catalysed by gluconolactonase: 125227170, 125228923, 125229374.
- beta-D-Glucose <=> beta-D-Glucose 6-phosphate. ATP + beta-D-Glucose <=> ADP + beta-D-Glucose 6-phosphate (R01600, EC 2.7.1.1). Catalysed by hexokinase: Hex-A (125229714), 125237520.
- beta-D-Glucose <=> beta-D-Glucose 6-phosphate. beta-D-Glucose + ADP <=> beta-D-Glucose 6-phosphate + AMP (R09086, EC 2.7.1.147). Catalysed by ADP-dependent glucokinase: 125235107.
- alpha-D-Glucose <=> alpha-D-Glucose 6-phosphate. ATP + alpha-D-Glucose <=> ADP + alpha-D-Glucose 6-phosphate (R01786, EC 2.7.1.1). Catalysed by hexokinase: Hex-A, 125237520.
- alpha-D-Glucose <=> alpha-D-Glucose 6-phosphate. alpha-D-Glucose + ADP <=> alpha-D-Glucose 6-phosphate + AMP (R09085, EC 2.7.1.147). Catalysed by ADP-dependent glucokinase: 125235107.
- D-Glucose 1-phosphate <=> alpha-D-Glucose 6-phosphate (R00959, EC 5.4.2.2). Catalysed by phosphoglucomutase: Pgm1 (125231015); phosphoglucomutase / phosphopentomutase: Pgm2a (125229262).
- Butanoyl-CoA <=> Crotonoyl-CoA. Butanoyl-CoA + FAD <=> FADH2 + Crotonoyl-CoA (R01175, EC 1.3.8.1). Catalysed by butyryl-CoA dehydrogenase: Arc42 (125236283).
- myo-Inositol <=> 2,4,6/3,5-Pentahydroxycyclohexanone. myo-Inositol + NAD+ <=> 2,4,6/3,5-Pentahydroxycyclohexanone + NADH + H+ (R01183, EC 1.1.1.18). Catalysed by myo-inositol 2-dehydrogenase / D-chiro-inositol 1-dehydrogenase: 125228860.
- Benzoyl phosphate <=> Benzoate. Benzoyl phosphate + H2O <=> Benzoate + Orthophosphate (R01421, EC 3.6.1.7). Catalysed by acylphosphatase: 125229573, 125230557, 125230559, 125231837.
- Pyridoxamine <=> Pyridoxal. Pyridoxamine + H2O + Oxygen <=> Pyridoxal + Ammonia + Hydrogen peroxide (R01710, EC 1.4.3.5). Catalysed by pyridoxamine 5'-phosphate oxidase: Pnpo (125230209), 125230617.
- Pyridoxine <=> Pyridoxal. Pyridoxine + Oxygen <=> Pyridoxal + Hydrogen peroxide (R01711, EC 1.4.3.5). Catalysed by pyridoxamine 5'-phosphate oxidase: Pnpo, 125230617.
- L-Threonine <=> Glycine. L-Threonine <=> Glycine + Acetaldehyde (R00751, EC 4.1.2.48). Catalysed by threonine aldolase: 125233275.
- (S)-Lactate <=> Pyruvate. (S)-Lactate + NAD+ <=> Pyruvate + NADH + H+ (R00703, EC 1.1.1.27). Catalysed by L-lactate dehydrogenase: Ldh (125240850).
- epsilon-Caprolactone <=> 6-Hydroxyhexanoic acid. epsilon-Caprolactone + H2O <=> 6-Hydroxyhexanoic acid (R03751, EC 3.1.1.17). Catalysed by gluconolactonase: 125227170, 125228923, 125229374.
- 6-Hydroxyhexanoic acid <=> Adipate semialdehyde. 6-Hydroxyhexanoic acid + NADP+ <=> Adipate semialdehyde + NADPH + H+ (R05231, EC 1.1.1.2). Catalysed by alcohol dehydrogenase (NADP+): 125232394.
- 3-Hydroxy-3-(4-methylpent-3-en-1-yl)glutaryl-CoA <=> 7-Methyl-3-oxo-6-octenoyl-CoA. 3-Hydroxy-3-(4-methylpent-3-en-1-yl)glutaryl-CoA <=> 7-Methyl-3-oxo-6-octenoyl-CoA + Acetate (R08090, EC 4.1.3.4). Catalysed by hydroxymethylglutaryl-CoA lyase: Hmgc (125225312).
- 3-Hydroxy-5-methylhex-4-enoyl-CoA <=> 5-Methyl-3-oxo-4-hexenoyl-CoA. 3-Hydroxy-5-methylhex-4-enoyl-CoA + NAD+ <=> 5-Methyl-3-oxo-4-hexenoyl-CoA + NADH + H+ (R08094, EC 1.1.1.35). Catalysed by 3-hydroxyacyl-CoA dehydrogenase: 3HCD, 125231119.
- O-Phospho-L-serine <=> 3-Phosphonooxypyruvate. O-Phospho-L-serine + 2-Oxoglutarate <=> 3-Phosphonooxypyruvate + L-Glutamate (R04173, EC 2.6.1.52). Catalysed by phosphoserine aminotransferase: Psat1 (125224849).
- Chloroacetaldehyde <=> Chloroacetic acid. Chloroacetaldehyde + NAD+ + H2O <=> Chloroacetic acid + NADH + H+ (R05286, EC 1.2.1.3). Catalysed by aldehyde dehydrogenase (NAD+): 125224705, 125227150, 125227303, Aldh, Aldh-III, 125242674, 125242731.
- trans-3-Chloro-2-propene-1-ol <=> trans-3-Chloroallyl aldehyde. trans-3-Chloro-2-propene-1-ol + NAD+ <=> trans-3-Chloroallyl aldehyde + NADH + H+ (R05233, EC 1.1.1.1). Catalysed by S-(hydroxymethyl)glutathione dehydrogenase / alcohol dehydrogenase: Fdh.
- trans-3-Chloroallyl aldehyde <=> trans-3-Chloroacrylic acid. trans-3-Chloroallyl aldehyde + H2O <=> trans-3-Chloroacrylic acid + 2 H+ (R05237, EC 1.2.1.3). Catalysed by aldehyde dehydrogenase (NAD+): 125224705, 125227150, 125227303, Aldh, Aldh-III, 125242674, 125242731.
- cis-3-Chloro-2-propene-1-ol <=> cis-3-Chloroallyl aldehyde. cis-3-Chloro-2-propene-1-ol + NAD+ <=> cis-3-Chloroallyl aldehyde + NADH + H+ (R05234, EC 1.1.1.1). Catalysed by S-(hydroxymethyl)glutathione dehydrogenase / alcohol dehydrogenase: Fdh.
- cis-3-Chloroallyl aldehyde <=> cis-3-Chloroacrylic acid. cis-3-Chloroallyl aldehyde + H2O <=> cis-3-Chloroacrylic acid + 2 H+ (R05238, EC 1.2.1.3). Catalysed by aldehyde dehydrogenase (NAD+): 125224705, 125227150, 125227303, Aldh, Aldh-III, 125242674, 125242731.
- 1-Hydroxymethylnaphthalene <=> 1-Naphthaldehyde. 1-Hydroxymethylnaphthalene + NAD+ <=> 1-Naphthaldehyde + NADH + H+ (R06917, EC 1.1.1.1). Catalysed by S-(hydroxymethyl)glutathione dehydrogenase / alcohol dehydrogenase: Fdh.
- (2-Naphthyl)methanol <=> 2-Naphthaldehyde. (2-Naphthyl)methanol + NAD+ <=> 2-Naphthaldehyde + NADH + H+ (R06927, EC 1.1.1.1). Catalysed by S-(hydroxymethyl)glutathione dehydrogenase / alcohol dehydrogenase: Fdh.
- L-Fuconate <=> 2-Dehydro-3-deoxy-L-fuconate. L-Fuconate <=> 2-Dehydro-3-deoxy-L-fuconate + H2O (R03688, EC 4.2.1.68). Catalysed by L-fuconate dehydratase: 125225519.
- 1D-chiro-Inositol <=> 1-Keto-D-chiro-inositol. 1D-chiro-Inositol + NAD+ <=> 1-Keto-D-chiro-inositol + NADH + H+ (R09951, EC 1.1.1.369). Catalysed by myo-inositol 2-dehydrogenase / D-chiro-inositol 1-dehydrogenase: 125228860.

## Other genes on the map
- Amacr (125227107): alpha-methylacyl-CoA racemase [K01796; EC 5.1.99.4]

Name of this pathway: Microbial metabolism in diverse environments - Leguminivora glycinivorella (soybean pod borer)
KEGG pathway lgly01120
Class: Pathway map

## Modules complete in this genome
- Pentose phosphate pathway (Pentose phosphate cycle) (M00004)
- Pentose phosphate pathway, oxidative phase, glucose-6P => ribulose-5P (M00006)
- Pentose phosphate pathway, non-oxidative phase, fructose-6P => ribose-5P (M00007)
